conversion (BioSystemsUM/merlinv4_paper), a genome-scale metabolic model of Lactiplantibacillus plantarum WCFS1: subsystems with one or two reactions
The model file names no subsystems; reactions are grouped by the subsystem or pathway that their identifiers have in BiGG, VMH, KEGG or MetaCyc, so a group may be only a fragment of its pathway.

Riboflavin metabolism
1. H2OH2O+GTPC10H12N5O14P3=>Diphosphate+H++Formate+25Diamino6hydroxy45phosphoribosylaminopyrimidineC9H14N5O8P
   3 H2O H2O_H2O + GTP C10H12N5O14P3_C10H12N5O14P3 => Diphosphate_HO7P2 + 2 5 Diamino 6 hydroxy 4 5 phosphoribosylamino pyrimidine C9H14N5O8P_C9H14N5O8P + Formate_CH1O2 + 2 H+_H  (3)
   Genes: lp_1437

Anaplerotic Reactions
1. Diphosphate+H2OH2O=>H++Phosphate, EC 3.6.1.1
   Diphosphate_HO7P2 + H2O H2O_H2O => 2 Phosphate_HO4P + H+_H  (3)
   Genes: lp_1837

Glutamate metabolism
1. ATPC10H12N5O13P3+L-Glutamate+Ammonium=>H++L-Glutamine+Phosphate+ADPC10H12N5O10P2, EC 6.3.1.2
   ATP C10H12N5O13P3_C10H12N5O13P3 + Ammonium_H4N + L-Glutamate_C5H8NO4 => Phosphate_HO4P + ADP C10H12N5O10P2_C10H12N5O10P2 + L-Glutamine_C5H10N2O3 + H+_H  (3)
   Genes: lp_1581
2. H++L-Glutamate=>CO2CO2+4-Aminobutanoate, EC 4.1.1.15
   H+_H + L-Glutamate_C5H8NO4 => CO2 CO2_CO2 + 4-Aminobutanoate_C4H9NO2  (3)
   Genes: lp_3420

Citric Acid Cycle
1. Flavinadeninedinucleotideoxidized+Succinate<=>Fumarate+Flavinadeninedinucleotidereduced, EC 1.3.5.1
   Succinate_C4H4O4 + Flavin adenine dinucleotide oxidized_C27H31N9O15P2 <=> Fumarate_C4H2O4 + Flavin adenine dinucleotide reduced_C27H33N9O15P2  (3)
   Genes: lp_2733 and lp_1424 and lp_3244

TCA cycle
1. Pyruvate+ATPC10H12N5O13P3+Bicarbonate=>H++Oxaloacetate+Phosphate+ADPC10H12N5O10P2, EC 6.4.1.1
   ATP C10H12N5O13P3_C10H12N5O13P3 + Pyruvate_C3H3O3 + Bicarbonate_CHO3 => Phosphate_HO4P + ADP C10H12N5O10P2_C10H12N5O10P2 + Oxaloacetate_C4H2O5 + H+_H  (3)
   Genes: lp_2136

Nucleotide Metabolism
1. AMPC10H12N5O7P+Inorganictriphosphate<=>Diphosphate+ADPC10H12N5O10P2, EC 2.7.4.3
   Inorganic triphosphate_HO10P3 + AMP C10H12N5O7P_C10H12N5O7P <=> Diphosphate_HO7P2 + ADP C10H12N5O10P2_C10H12N5O10P2  (3)
   Genes: lp_1058
2. UTPC9H11N2O15P3+ATPC10H12N5O13P3+Ammonium=>H++CTPC9H12N3O14P3+Phosphate+ADPC10H12N5O10P2, EC 6.3.4.2
   ATP C10H12N5O13P3_C10H12N5O13P3 + UTP C9H11N2O15P3_C9H11N2O15P3 + Ammonium_H4N => Phosphate_HO4P + ADP C10H12N5O10P2_C10H12N5O10P2 + CTP C9H12N3O14P3_C9H12N3O14P3 + 2 H+_H  (3)
   Genes: lp_0481

Carbohydrates and related molecules
1. DGluconateC6H11O7+ATPC10H12N5O13P3=>H++6-Phospho-D-gluconate+ADPC10H12N5O10P2, EC 2.7.1.12
   ATP C10H12N5O13P3_C10H12N5O13P3 + D Gluconate C6H11O7_C6H11O7 => 6-Phospho-D-gluconate_C6H10O10P + ADP C10H12N5O10P2_C10H12N5O10P2 + H+_H  (3)
   Genes: lp_1250
2. Salicin6-phosphate+H2OH2O=>D-Glucose6-phosphate+2HydroxymethylphenolC7H8O2, EC 3.2.1.86
   H2O H2O_H2O + Salicin 6-phosphate_C13H17O10P => 2 Hydroxymethyl phenol C7H8O2_C7H8O2 + D-Glucose 6-phosphate_C6H11O9P  (3)
   Genes: lp_2777

Starch and sucrose metabolism
1. MaltoseC12H22O11+Phosphate<=>D-Glucose+BetaDGlucose1phosphateC6H11O9P, EC 2.4.1.8
   Maltose C12H22O11_C12H22O11 + Phosphate_HO4P <=> Beta D Glucose 1 phosphate C6H11O9P_C6H11O9P + D-Glucose_C6H12O6  (3)
   Genes: lp_0181 and lp_1730

Membrane Lipid Metabolism
1. Acetyl-CoA+Acylcarrierprotein<=>CoenzymeA+Acetyl-ACP, EC 2.3.1.38, 2.3.1.179, 2.3.1.180, 2.3.1.86, 2.3.1.85, 2.3.1.41
   Acyl carrier protein_X + Acetyl-CoA_C23H34N7O17P3S <=> Coenzyme A_C21H32N7O16P3S + Acetyl-ACP_C13H23N2O8PRS  (3)
   Genes: lp_0588
2. ATPC10H12N5O13P3+Acetyl-CoA+Bicarbonate=>H++MalonylCoAC24H33N7O19P3S+Phosphate+ADPC10H12N5O10P2, EC 6.4.1.2
   ATP C10H12N5O13P3_C10H12N5O13P3 + Acetyl-CoA_C23H34N7O17P3S + Bicarbonate_CHO3 => Phosphate_HO4P + ADP C10H12N5O10P2_C10H12N5O10P2 + Malonyl CoA C24H33N7O19P3S_C24H33N7O19P3S + H+_H  (3)
   Genes: lp_1680

Vitamins and Cofactor Biosynthesis
1. L-Cysteine+CTPC9H12N3O14P3+D-4'-Phosphopantothenate=>N-((R)-4-Phosphopantothenoyl)-L-cysteine+H++Phosphate+CDPC9H12N3O11P2, EC 6.3.2.5
   L-Cysteine_C3H7NO2S + CTP C9H12N3O14P3_C9H12N3O14P3 + D-4'-Phosphopantothenate_C9H15NO8P => Phosphate_HO4P + N-((R)-4-Phosphopantothenoyl)-L-cysteine_C12H20N2O9PS + CDP C9H12N3O11P2_C9H12N3O11P2 + H+_H  (3)
   Genes: lp_1614
2. H++Nicotinamideadeninedinucleotidephosphate-reduced+2-Dehydropantoate<=>Nicotinamideadeninedinucleotidephosphate+(R)-Pantoate, EC 1.1.1.169
   Nicotinamide adenine dinucleotide phosphate - reduced_C21H26N7O17P3 + H+_H + 2-Dehydropantoate_C6H9O4 <=> Nicotinamide adenine dinucleotide phosphate_C21H25N7O17P3 + (R)-Pantoate_C6H11O4  (3)
   Genes: lp_2532 and lp_2788

Thiamine metabolism
1. Thiamin+ATPC10H12N5O13P3=>AMPC10H12N5O7P+H++Thiaminediphosphate, EC 2.7.6.2
   ATP C10H12N5O13P3_C10H12N5O13P3 + Thiamin_C12H17N4OS => Thiamine diphosphate_C12H16N4O7P2S + AMP C10H12N5O7P_C10H12N5O7P + H+_H  (3)
   Genes: lp_1622
2. 5-amino-1-(5-phospho-D-ribosyl)imidazole+H2OH2O=>4-Amino-5-hydroxymethyl-2-methylpyrimidine+O2O2+Phosphate+Glycolaldehyde
   H2O H2O_H2O + 5-amino-1-(5-phospho-D-ribosyl)imidazole_C8H12N3O7P => Phosphate_HO4P + 0.5 O2 O2_O2 + Glycolaldehyde_C2H4O2 + 4-Amino-5-hydroxymethyl-2-methylpyrimidine_C6H9N3O  (3)
   Genes: lp_1072

Teichoic acid biosynthesis
1. H++CTPC9H12N3O14P3+Glycerol3-phosphate=>Diphosphate+CDPglycerolC12H19N3O13P2, EC 2.7.7.39
   Glycerol 3-phosphate_C3H7O6P + CTP C9H12N3O14P3_C9H12N3O14P3 + H+_H => Diphosphate_HO7P2 + CDPglycerol C12H19N3O13P2_C12H19N3O13P2  (3)
   Genes: lp_1248 and lp_0267

Nicotinate and nicotinamide metabolism
1. H++Nicotinate+5-Phospho-alpha-D-ribose1-diphosphate=>Diphosphate+NicotinateD-ribonucleotide, EC 2.4.2.11
   5-Phospho-alpha-D-ribose 1-diphosphate_C5H8O14P3 + Nicotinate_C6H4NO2 + H+_H => Diphosphate_HO7P2 + Nicotinate D-ribonucleotide_C11H12NO9P  (3)
   Genes: lp_0565

Glutathione metabolism
1. Hydrogenperoxide+Reducedglutathione=>Oxidizedglutathione+H2OH2O, EC 1.11.1.9
   Hydrogen peroxide_H2O2 + 2 Reduced glutathione_C10H16N3O6S => 2 H2O H2O_H2O + Oxidized glutathione_C20H30N6O12S2  (3)
   Genes: lp_0220 Closed in the default model.

Nucleotides and nucleic acids
1. ATPC10H12N5O13P3+Deoxycytidine<=>H++ADPC10H12N5O10P2+DCMPC9H12N3O7P, EC 2.7.1.145, 2.7.1.213, 2.7.1.74
   ATP C10H12N5O13P3_C10H12N5O13P3 + Deoxycytidine_C9H13N3O4 <=> DCMP C9H12N3O7P_C9H12N3O7P + ADP C10H12N5O10P2_C10H12N5O10P2 + H+_H  (3)
   Genes: lp_1562
2. Deoxyinosine+ATPC10H12N5O13P3=>DIMPC10H12N4O7P+ADPC10H12N5O10P2
   ATP C10H12N5O13P3_C10H12N5O13P3 + Deoxyinosine_C10H12N4O4 => DIMP C10H12N4O7P_C10H12N4O7P + ADP C10H12N5O10P2_C10H12N5O10P2  (3)
   Genes: lp_1011

Tryptophan metabolism
1. L-Tryptophan+2-Oxoglutarate<=>L-Glutamate+IndolepyruvateC11H8NO3, EC 2.6.1.27
   L-Tryptophan_C11H12N2O2 + 2-Oxoglutarate_C5H4O5 <=> Indolepyruvate C11H8NO3_C11H8NO3 + L-Glutamate_C5H8NO4  (3)
   Genes: lp_1280

Oxidative Phosphorylation
1. H++Oxidizedthioredoxin+Nicotinamideadeninedinucleotidephosphate-reduced=>Nicotinamideadeninedinucleotidephosphate+Reducedthioredoxin, EC 1.8.1.9, 1.6.4.5
   Nicotinamide adenine dinucleotide phosphate - reduced_C21H26N7O17P3 + Oxidized thioredoxin_X + H+_H => Nicotinamide adenine dinucleotide phosphate_C21H25N7O17P3 + Reduced thioredoxin_XH2  (3)
   Genes: lp_0761

Carbohydrate Metabolism
1. Undecaprenol+ATPC10H12N5O13P3=>H++Undecaprenylphosphate+ADPC10H12N5O10P2
   ATP C10H12N5O13P3_C10H12N5O13P3 + Undecaprenol_C55H90O => ADP C10H12N5O10P2_C10H12N5O10P2 + Undecaprenyl phosphate_C55H89O4P + H+_H  (3)
   Genes: lp_3407

Purine metabolism
1. Deoxyguanosine+ATPC10H12N5O13P3=>DGMPC10H12N5O7P+H++ADPC10H12N5O10P2, EC 2.7.1.113, 2.7.1.145, 2.7.1.74
   ATP C10H12N5O13P3_C10H12N5O13P3 + Deoxyguanosine_C10H13N5O4 => ADP C10H12N5O10P2_C10H12N5O10P2 + H+_H + DGMP C10H12N5O7P_C10H12N5O7P  (3)
   Genes: lp_1011

IMP Biosynthesis
1. 5-amino-1-(5-phospho-D-ribosyl)imidazole+CO2CO2=>H++5-amino-1-(5-phospho-D-ribosyl)imidazole-4-carboxylate, EC 4.1.1.21
   CO2 CO2_CO2 + 5-amino-1-(5-phospho-D-ribosyl)imidazole_C8H12N3O7P => 5-amino-1-(5-phospho-D-ribosyl)imidazole-4-carboxylate_C9H11N3O9P + H+_H  (3)
   Genes: lp_2729

Central Metabolism
1. Flavinadeninedinucleotideoxidized+Glycerol3-phosphate<=>Flavinadeninedinucleotidereduced+Dihydroxyacetonephosphate, EC 1.1.5.3, 1.1.99.5
   Glycerol 3-phosphate_C3H7O6P + Flavin adenine dinucleotide oxidized_C27H31N9O15P2 <=> Flavin adenine dinucleotide reduced_C27H33N9O15P2 + Dihydroxyacetone phosphate_C3H5O6P  (3)
   Genes: lp_0371

Galactose metabolism
1. UTPC9H11N2O15P3+H++Alpha-D-Galactose1-phosphate<=>Diphosphate+UDPgalactose, EC 2.7.7.10, 2.7.7.64
   UTP C9H11N2O15P3_C9H11N2O15P3 + H+_H + Alpha-D-Galactose 1-phosphate_C6H11O9P <=> Diphosphate_HO7P2 + UDPgalactose_C15H22N2O17P2  (3)
   Genes: lp_3480

Folate biosynthesis
1. Dihydroneopterin=>2Amino4hydroxy6hydroxymethyl78dihydropteridineC7H9N5O2+Glycolaldehyde
   Dihydroneopterin_C9H13N5O4 => 2 Amino 4 hydroxy 6 hydroxymethyl 7 8 dihydropteridine C7H9N5O2_C7H9N5O2 + Glycolaldehyde_C2H4O2  (3)
   Genes: lp_3299

Cholesterol metabolism
1. H++CoenzymeA+HydroxymethylglutarylCoAC27H39N7O20P3S<=>Acetoacetyl-CoA+H2OH2O+Acetyl-CoA, EC 2.3.3.10
   Coenzyme A_C21H32N7O16P3S + H+_H + Hydroxymethylglutaryl CoA C27H39N7O20P3S_C27H39N7O20P3S <=> H2O H2O_H2O + Acetoacetyl-CoA_C25H36N7O18P3S + Acetyl-CoA_C23H34N7O17P3S  (3)
   Genes: lp_2067

Aromatic Compounds Degradation, Phenylacetyl CoA Catabolom
1. H++Phenylpyruvate=>Phenylacetaldehyde+CO2CO2, EC 4.1.1.43
   Phenylpyruvate_C9H7O3 + H+_H => CO2 CO2_CO2 + Phenylacetaldehyde_C8H8O  (3)
   Genes: lp_3665

Butanoate metabolism
1. Nicotinamideadeninedinucleotide+RR23ButanediolC4H10O2<=>H++RAcetoinC4H8O2+Nicotinamideadeninedinucleotide-reduced, EC 1.1.1.4
   R R 2 3 Butanediol C4H10O2_C4H10O2 + Nicotinamide adenine dinucleotide_C21H26N7O14P2 <=> Nicotinamide adenine dinucleotide - reduced_C21H27N7O14P2 + R Acetoin C4H8O2_C4H8O2 + H+_H  (3)
   Genes: lp_3545

Ubiquinone Biosynthesis
1. S-Adenosyl-L-methionine+2-Demethylmenaquinone8=>Menaquinone8+H++S-Adenosyl-L-homocysteine
   S-Adenosyl-L-methionine_C15H23N6O5S + 2-Demethylmenaquinone 8_C50H70O2 => S-Adenosyl-L-homocysteine_C14H20N6O5S + Menaquinone 8_C51H72O2 + H+_H  (3)
   Genes: lp_3431